pyrimidine ribonucleosides salvage II in an organism or community that the file does not name
Subsystem of SRR22360836_bin.2 (ParkinsonLab/Chicken_microbiome), a genome-scale metabolic model of an organism or community that the file does not name. It holds 3 reactions.

- H2O + H+ + Cytidine → NH3 + Uridine in the cytosol. Cytidine aminohydrolase (EC 3.5.4.5, 3.5.4.14), no gene assigned. KEGG R01878; MetaNetX MNXR97039.
- H2O + H+ + Deoxycytidine → NH3 + Deoxyuridine in the cytosol. Deoxycytidine aminohydrolase (EC 3.5.4.5, 3.5.4.14), no gene assigned. KEGG R02485; MetaNetX MNXR97207.
- H2O + H+ + 5'-Deoxy-5-fluorocytidine → NH3 + Doxifluridine in the cytosol. 5'-deoxy-5-fluorocytidine aminohydrolase (EC 3.5.4.5, 3.5.4.14), no gene assigned. KEGG R08221; MetaNetX MNXR111785.